One subsystem of EMBL GEMs Rudanella lutea DSM 19387, a genome-scale metabolic model of Rudanella lutea DSM 19387: 3 reactions and 2 genes.
The model file names no subsystems; reactions are grouped by the subsystem or pathway that their identifiers have in BiGG, VMH, KEGG or MetaCyc, so a group may be only a fragment of its pathway.

1. L-2,3,4,5-tetrahydrodipicolinate N2-acetyltransferase, EC 2.3.1.89
   Acetyl-CoA + H2O + 2,3,4,5-Tetrahydrodipicolinate → CoA + N-Acetyl-L-2-amino-6-oxopimelate  (cytosol)
   Genes: WP_019987883.1

2. E N-acetyl-L,L-diaminopimelate aminotransferase, EC 2.6.1.-
   L-Glutamate + N-Acetyl-L-2-amino-6-oxopimelate ⇌ 2-Oxoglutarate + N6-Acetyl-LL-2,6-diaminoheptanedioate  (cytosol)
   Genes: WP_019990847.1

3. N-acetyl-L,L-diaminopimelate deacetylase, EC 3.5.1.47
   H2O + N6-Acetyl-LL-2,6-diaminoheptanedioate ⇌ LL-2,6-Diaminoheptanedioate + Acetate  (cytosol)

Genes: WP_019990847.1, WP_019987883.1

Subsystem: Lysine biosynthesis